Purine synthesis in Veillonella atypica ACS-049-V-Sch6
Subsystem of AGORA 1.03 Veillonella atypica ACS-049-V-Sch6, a genome-scale metabolic model of Veillonella atypica ACS-049-V-Sch6. It holds 11 reactions and 10 genes.

- N6-(1,2-Dicarboxyethyl)-AMP ⇌ AMP + Fumarate in the cytosol. adenylsuccinate lyase (EC 4.3.2.2), encoded by 866776.4.peg.1360 or 866776.4.peg.1458.
- (S)-2-[5-Amino-1-(5-phospho-D-ribosyl)imidazole-4-carboxamido]succinate ⇌ 5-Amino-1-(5-Phospho-D-ribosyl)imidazole-4-carboxamide + Fumarate in the cytosol. adenylosuccinate lyase (EC 4.3.2.2), encoded by 866776.4.peg.1360 or 866776.4.peg.1458.
- 10-Formyltetrahydrofolate + 5-Amino-1-(5-Phospho-D-ribosyl)imidazole-4-carboxamide ⇌ 5-Formamido-1-(5-phospho-D-ribosyl)imidazole-4-carboxamide + 5,6,7,8-Tetrahydrofolate in the cytosol. Phosphoribosylaminoimidazolecarboxamide Formyltransferase (EC 2.1.2.3), encoded by 866776.4.peg.1193.
- H2O + IMP ⇌ 5-Formamido-1-(5-phospho-D-ribosyl)imidazole-4-carboxamide in the cytosol. IMP Cyclohydrolase (EC 2.1.2.3, 3.5.4.10), encoded by 866776.4.peg.1193.
- L-glutamine + H2O + 5-Phospho-alpha-D-ribose 1-diphosphate → L-glutamate(1-) + Diphosphate + 5-Phospho-beta-D-ribosylamine in the cytosol. Glutamine Phosphoribosyldiphosphate Amidotransferase (EC 2.4.2.14), encoded by 866776.4.peg.1190.
- ATP + Glycine + 5-Phospho-beta-D-ribosylamine → ADP + N1-(5-Phospho-D-ribosyl)glycinamide + H+ + phosphate in the cytosol. phosphoribosylglycinamide synthetase, encoded by 866776.4.peg.1194.
- 10-Formyltetrahydrofolate + N1-(5-Phospho-D-ribosyl)glycinamide → N2-Formyl-N1-(5-phospho-D-ribosyl)glycinamide + H+ + 5,6,7,8-Tetrahydrofolate in the cytosol. phosphoribosylglycinamide formyltransferase, irreversible, encoded by 866776.4.peg.1192.
- ATP + N2-Formyl-N1-(5-phospho-D-ribosyl)glycinamide + L-glutamine + H2O → ADP + 2-(Formamido)-N1-(5-phospho-D-ribosyl)acetamidine + L-glutamate(1-) + H+ + phosphate in the cytosol. Phosphoribosylformylglycinamidine Synthase (EC 6.3.5.3), encoded by 866776.4.peg.1183.
- ATP + 2-(Formamido)-N1-(5-phospho-D-ribosyl)acetamidine → ADP + 5-amino-1-(5-phospho-D-ribosyl)imidazole + 2 H+ + phosphate in the cytosol. phosphoribosylaminoimidazole synthase (EC 6.3.3.1), encoded by 866776.4.peg.1191.
- 5-amino-1-(5-phospho-D-ribosyl)imidazole + ATP + Bicarbonate → 5-amino-1-(5-phospho-D-ribosyl)imidazole-4-carboxylate + ADP + H+ + phosphate in the cytosol. Phosphoribosylaminoimidazole carboxylase, encoded by 866776.4.peg.1188.
- 5-amino-1-(5-phospho-D-ribosyl)imidazole-4-carboxylate + L-aspartate(1-) + ATP → (S)-2-[5-Amino-1-(5-phospho-D-ribosyl)imidazole-4-carboxamido]succinate + ADP + H+ + phosphate in the cytosol. phosphoribosylaminoimidazolesuccinocarboxamide synthase (EC 6.3.2.6), encoded by 866776.4.peg.1189.